# Nucleotide metabolism - Methylococcus sp. EFPC2
KEGG pathway meef01232
Organism: Methylococcus sp. EFPC2 (Prokaryotes > Bacteria > other Gammaproteobacteria > Methylococcus)
The steps and any description are KEGG's general ones. This genome's genes are matched to them by orthology.
Only part of this genome's gene assignments is listed here.
Class: Pathway map

Guanine ribonucleotide biosynthesis, IMP => GDP,GTP (module M00050, complete in this genome)
1. IMP => Xanthosine 5'-phosphate. IMP + NAD+ + H2O <=> Xanthosine 5'-phosphate + NADH + H+ (R01130, EC 1.1.1.205). Catalysed by IMP dehydrogenase: guaB (JWZ97_07610).
2. Xanthosine 5'-phosphate => GMP. ATP + Xanthosine 5'-phosphate + Ammonia <=> AMP + Diphosphate + GMP (R01230, EC 6.3.5.2). Catalysed by GMP synthase (glutamine-hydrolysing): guaA (JWZ97_07605). Alternatively: ATP + Xanthosine 5'-phosphate + L-Glutamine + H2O <=> AMP + Diphosphate + GMP + L-Glutamate (R01231, EC 6.3.5.2). Catalysed by GMP synthase (glutamine-hydrolysing): guaA.
3. GMP <=> GDP. ATP + GMP <=> ADP + GDP (R00332, EC 2.7.4.8). Catalysed by guanylate kinase: gmk (JWZ97_15720).
4. GDP <=> GTP. ATP + GDP <=> ADP + GTP (R00330, EC 2.7.4.6). Catalysed by nucleoside-diphosphate kinase: ndk (JWZ97_17425).

Pyrimidine deoxyribonucleotide biosynthesis, UDP => dTTP (module M00938, complete in this genome)
1. UDP <=> dUDP. Reaction R02018.
2. dUDP <=> dUTP. ATP + dUDP <=> ADP + dUTP (R02331, EC 2.7.4.6). Catalysed by nucleoside-diphosphate kinase: ndk.
3. dUTP => dUMP. dUTP + H2O <=> dUMP + Diphosphate (R02100, EC 3.6.1.23). Catalysed by dUTP diphosphatase: dut (JWZ97_15310).
4. dUMP => dTMP. dUMP + 5,10-Methylenetetrahydrofolate <=> Dihydrofolate + dTMP (R02101, EC 2.1.1.45). Catalysed by thymidylate synthase: JWZ97_13445.
5. dTMP => dTDP. ATP + dTMP <=> ADP + dTDP (R02094, EC 2.7.4.9). Catalysed by dTMP kinase: JWZ97_00660.
6. dTDP <=> dTTP. ATP + dTDP <=> ADP + dTTP (R02093, EC 2.7.4.6). Catalysed by nucleoside-diphosphate kinase: ndk.

Adenine ribonucleotide biosynthesis, IMP => ADP,ATP (module M00049, complete in this genome)
1. IMP => N6-(1,2-Dicarboxyethyl)-AMP. Reaction R01135.
2. N6-(1,2-Dicarboxyethyl)-AMP => AMP. N6-(1,2-Dicarboxyethyl)-AMP <=> Fumarate + AMP (R01083, EC 4.3.2.2). Catalysed by adenylosuccinate lyase: purB (JWZ97_00990).
3. AMP <=> ADP. ATP + AMP <=> 2 ADP (R00127, EC 2.7.4.3). Catalysed by adenylate kinase: adk (JWZ97_06455).
4. ADP <=> ATP. ATP + NDP <=> ADP + Nucleoside triphosphate (R00331, EC 2.7.4.6). Catalysed by nucleoside-diphosphate kinase: ndk.

Deoxyribonucleotide biosynthesis, ADP/GDP/CDP/UDP => dATP/dGTP/dCTP/dUTP (module M00053, partly present)
1. ADP => dADP. Reaction R02017.
2. dADP <=> dATP. ATP + dADP <=> ADP + dATP (R01137, EC 2.7.4.6). Catalysed by nucleoside-diphosphate kinase: ndk.
3. New starting compound: GDP => dGDP. Reaction R02019.
4. dGDP <=> dGTP. ATP + dGDP <=> ADP + dGTP (R01857, EC 2.7.4.6). Catalysed by nucleoside-diphosphate kinase: ndk.
5. New starting compound: CDP => dCDP. Reaction R02024.
6. dCDP <=> dCTP. ATP + dCDP <=> ADP + dCTP (R02326, EC 2.7.4.6). Catalysed by nucleoside-diphosphate kinase: ndk.
7. New starting compound: UDP <=> dUDP. Reaction R02018.
8. dUDP <=> dUTP. Reaction R02331 (ndk), as in step 2 of module M00938.

Adenine ribonucleotide degradation, AMP => Urate (module M00958, partly present)
1. AMP => IMP. Reaction R00181.
2. IMP => Inosine. IMP + H2O <=> Inosine + Orthophosphate (R01126, EC 3.1.3.5, 3.1.3.-). Catalysed by 5'-nucleotidase: JWZ97_00205; 5'/3'-nucleotidase: surE (JWZ97_18755); GMP/IMP 5'-nucleotidase: yrfG (JWZ97_15355).
3. From the substrate of step 1: AMP => Adenosine. AMP + H2O <=> Adenosine + Orthophosphate (R00183, EC 3.1.3.5). Catalysed by 5'-nucleotidase: JWZ97_00205; 5'/3'-nucleotidase: surE.
4. Adenosine => Inosine. Adenosine + H2O <=> Inosine + Ammonia (R01560, EC 3.5.4.4). Catalysed by purine-nucleoside/S-methyl-5'-thioadenosine phosphorylase / adenosine deaminase: pgeF (JWZ97_13840).
5. Inosine <=> Hypoxanthine. Inosine + Orthophosphate <=> Hypoxanthine + alpha-D-Ribose 1-phosphate (R01863, EC 2.4.2.1). Catalysed by purine-nucleoside/S-methyl-5'-thioadenosine phosphorylase / adenosine deaminase: pgeF.
6. Hypoxanthine => Xanthine. Reaction R01768 or R01769.
7. Xanthine => Urate. Reaction R02103 or R02107.

Guanine ribonucleotide degradation, GMP => Urate (module M00959, partly present)
1. GMP => Guanosine. GMP + H2O <=> Guanosine + Orthophosphate (R01227, EC 3.1.3.5, 3.1.3.-). Catalysed by 5'-nucleotidase: JWZ97_00205; 5'/3'-nucleotidase: surE; GMP/IMP 5'-nucleotidase: yrfG.
2. Guanosine <=> Guanine. Guanosine + Orthophosphate <=> Guanine + alpha-D-Ribose 1-phosphate (R02147, EC 2.4.2.1). Catalysed by purine-nucleoside/S-methyl-5'-thioadenosine phosphorylase / adenosine deaminase: pgeF.
3. Guanine => Xanthine. Guanine + H2O <=> Xanthine + Ammonia (R01676, EC 3.5.4.3). Catalysed by guanine deaminase: guaD (JWZ97_11410).
4. Xanthine => Urate. Reaction R02103 or R02107.

Further reactions
* UDP <=> UTP. ATP + UDP <=> ADP + UTP (R00156, EC 2.7.4.6). Catalysed by nucleoside-diphosphate kinase: ndk.
* CTP <=> CDP. ATP + CDP <=> ADP + CTP (R00570, EC 2.7.4.6). Catalysed by nucleoside-diphosphate kinase: ndk.
* dGMP => Deoxyguanosine. dGMP + H2O <=> Deoxyguanosine + Orthophosphate (R01968, EC 3.1.3.5). Catalysed by 5'-nucleotidase: JWZ97_00205; 5'/3'-nucleotidase: surE.
* dGMP <=> dGDP. ATP + dGMP <=> ADP + dGDP (R02090, EC 2.7.4.8). Catalysed by guanylate kinase: gmk.
* Uracil => UMP. UMP + Diphosphate <=> Uracil + 5-Phospho-alpha-D-ribose 1-diphosphate (R00966, EC 2.4.2.9). Catalysed by pyrimidine operon attenuation protein / uracil phosphoribosyltransferase: pyrR (JWZ97_10625).
* UMP => Uridine. UMP + H2O <=> Uridine + Orthophosphate (R00963, EC 3.1.3.5). Catalysed by 5'-nucleotidase: JWZ97_00205; 5'/3'-nucleotidase: surE.
* CMP => Cytidine. CMP + H2O <=> Cytidine + Orthophosphate (R00511, EC 3.1.3.5). Catalysed by 5'-nucleotidase: JWZ97_00205; 5'/3'-nucleotidase: surE.
* dUMP => dUDP. ATP + dUMP <=> ADP + dUDP (R02098, EC 2.7.4.9). Catalysed by dTMP kinase: JWZ97_00660.
* dUMP => Deoxyuridine. dUMP + H2O <=> Deoxyuridine + Orthophosphate (R02102, EC 3.1.3.5). Catalysed by 5'-nucleotidase: JWZ97_00205; 5'/3'-nucleotidase: surE.
* dCMP => Deoxycytidine. dCMP + H2O <=> Deoxycytidine + Orthophosphate (R01664, EC 3.1.3.5). Catalysed by 5'-nucleotidase: JWZ97_00205; 5'/3'-nucleotidase: surE.
* dTMP => Thymidine. dTMP + H2O <=> Thymidine + Orthophosphate (R01569, EC 3.1.3.5). Catalysed by 5'-nucleotidase: JWZ97_00205; 5'/3'-nucleotidase: surE.
* dTTP => dTMP. dTTP + H2O <=> dTMP + Diphosphate (R11323, EC 3.6.1.9, 3.6.1.-). Catalysed by nucleoside triphosphate diphosphatase: mazG (JWZ97_13390); nucleoside triphosphate pyrophosphatase: maf (JWZ97_18120).
* Adenosine <=> Adenine. Adenosine + Orthophosphate <=> Adenine + alpha-D-Ribose 1-phosphate (R01561, EC 2.4.2.1). Catalysed by purine-nucleoside/S-methyl-5'-thioadenosine phosphorylase / adenosine deaminase: pgeF.
* Xanthosine 5'-phosphate => Xanthosine. Xanthosine 5'-phosphate + H2O <=> Xanthosine + Orthophosphate (R02719, EC 3.1.3.5). Catalysed by 5'-nucleotidase: JWZ97_00205; 5'/3'-nucleotidase: surE.
* ATP => AMP. ATP + H2O <=> AMP + Diphosphate (R00087, EC 3.6.1.9). Catalysed by nucleoside triphosphate diphosphatase: mazG.
* GTP => GMP. GTP + H2O <=> GMP + Diphosphate (R00426, EC 3.6.1.9). Catalysed by nucleoside triphosphate diphosphatase: mazG.
* UTP => UMP. UTP + H2O <=> UMP + Diphosphate (R00662, EC 3.6.1.9, 3.6.1.-). Catalysed by nucleoside triphosphate diphosphatase: mazG; nucleoside triphosphate pyrophosphatase: maf.
* CTP => CMP. CTP + H2O <=> CMP + Diphosphate (R00515, EC 3.6.1.9, 3.6.1.-). Catalysed by nucleoside triphosphate diphosphatase: mazG; nucleoside triphosphate pyrophosphatase: maf.
* XTP => Xanthosine 5'-phosphate. XTP + H2O <=> Xanthosine 5'-phosphate + Diphosphate (R02720, EC 3.6.1.66). Catalysed by XTP/dITP diphosphohydrolase: rdgB (JWZ97_16325).
* dIDP <=> dITP. ATP + dIDP <=> ADP + dITP (R03530, EC 2.7.4.6). Catalysed by nucleoside-diphosphate kinase: ndk.
* dITP => 2'-Deoxyinosine 5'-phosphate. dITP + H2O <=> 2'-Deoxyinosine 5'-phosphate + Diphosphate (R03531, EC 3.6.1.66). Catalysed by XTP/dITP diphosphohydrolase: rdgB.
* 2'-Deoxyinosine 5'-phosphate => Deoxyinosine. 2'-Deoxyinosine 5'-phosphate + H2O <=> Deoxyinosine + Orthophosphate (R12958, EC 3.1.3.5). Catalysed by 5'-nucleotidase: JWZ97_00205; 5'/3'-nucleotidase: surE.
* IDP <=> ITP. ATP + IDP <=> ADP + ITP (R00722, EC 2.7.4.6). Catalysed by nucleoside-diphosphate kinase: ndk.
* dAMP <=> dADP. ATP + dAMP <=> ADP + dADP (R01547, EC 2.7.4.3). Catalysed by adenylate kinase: adk.
* dAMP => Deoxyadenosine. dAMP + H2O <=> Deoxyadenosine + Orthophosphate (R02088, EC 3.1.3.5). Catalysed by 5'-nucleotidase: JWZ97_00205; 5'/3'-nucleotidase: surE.

Modules complete in this genome
* Adenine ribonucleotide biosynthesis, IMP => ADP,ATP (M00049)
* Guanine ribonucleotide biosynthesis, IMP => GDP,GTP (M00050)
* Pyrimidine deoxyribonucleotide biosynthesis, UDP => dTTP (M00938)
